Pathway: Vitamin B6 metabolism - Streptococcus constellatus subsp. pharyngis C1050
KEGG pathway scg00750
Organism: Streptococcus constellatus subsp. pharyngis C1050 (Prokaryotes > Bacteria > Bacilli > Streptococcus)
The steps and any description are KEGG's general ones. This genome's genes are matched to them by orthology.
Class: Metabolism > Metabolism of cofactors and vitamins

[Reactions]
* O-Phospho-4-hydroxy-L-threonine => 4-Hydroxy-L-threonine. O-Phospho-4-hydroxy-L-threonine + H2O <=> 4-Hydroxy-L-threonine + Orthophosphate (R05086, EC 4.2.3.1). Catalysed by threonine synthase: thrC (SCI_0129).
* Pyridoxal => Pyridoxal phosphate. ATP + Pyridoxal <=> ADP + Pyridoxal phosphate (R00174, EC 2.7.1.35). Catalysed by pyridoxine kinase: thiD (SCI_1614).
* Pyridoxine => Pyridoxine phosphate. ATP + Pyridoxine <=> ADP + Pyridoxine phosphate (R01909, EC 2.7.1.35). Catalysed by pyridoxine kinase: thiD.
* Pyridoxamine => Pyridoxamine phosphate. ATP + Pyridoxamine <=> ADP + Pyridoxamine phosphate (R02493, EC 2.7.1.35). Catalysed by pyridoxine kinase: thiD.
